One subsystem of 29466.0 (lanl/friendlyNets), a genome-scale metabolic model of Veillonella parvula: 6 reactions and 8 genes.
The model file names no subsystems; reactions are grouped by the subsystem or pathway that their identifiers have in BiGG, VMH, KEGG or MetaCyc, so a group may be only a fragment of its pathway.

- L-Lactaldehyde + H2O + NAD <=> NADH + 2 H+ + L-Lactate in the cytosol. (S)-lactaldehyde:NAD+ oxidoreductase (EC 1.2.1.-, 1.2.1.21, 1.2.1.22), encoded by WP_024061607.1.
- H2O + Acetylphosphate => Phosphate + Acetate + H+ in the cytosol. Acetyl phosphate phosphohydrolase (EC 3.6.1.7), encoded by WP_237301740.1 or WP_237301738.1.
- NADP + L-Malate => NADPH + CO2 + Pyruvate in the cytosol. (S)-Malate:NADP+ oxidoreductase(oxaloacetate-decarboxylating) (EC 1.1.1.40), encoded by WP_004693580.1.
- H2O + ATP + Pyruvate => Phosphate + AMP + Phosphoenolpyruvate + 3 H+ in the cytosol. ATP:pyruvate,water phosphotransferase (EC 2.7.9.2), encoded by WP_077708492.1.
- Acetyl-CoA + Formate => CoA + Pyruvate in the cytosol. Acetyl-CoA:formate C-acetyltransferase (EC 2.3.1.54), encoded by grcA3 [WP_004693956.1] or WP_077708040.1.
- (R)-S-Lactoylglutathione <=> GSH + 2-Oxopropanal in the cytosol. (R)-S-Lactoylglutathione methylglyoxal-lyase (isomerizing) (EC 4.4.1.5), encoded by WP_004695332.1.

Subsystem: Pyruvate metabolism